model_updatedBiggDatabase (BioSystemsUM/bit-analysis): Reactions with no subsystem (part 6 of 8)
Organism: an organism or community that the file does not name
1009 reactions and 520 genes.

reaction | equation | compartment | EC | gene rule | PMID
ALCDHYD__cytop: nad c+primAlc c⇌nadh c+aldehyde c | primAlc c Primary alcohol + nad c Nicotinamide adenine dinucleotide ⇌ nadh c Nicotinamide adenine dinucleotide - reduced + aldehyde c Aldehyde | cytosol | - | NP_218242 or NP_214773 or NP_214645 or NP_216900 | -
RDXR__cytop: nadh c+2.0rdxo c→h c+nad c+2.0rdxr c | nadh c Nicotinamide adenine dinucleotide - reduced + 2 rdxo c Rubredoxin oxidized → h c H+ + 2 rdxr c Rubredoxin reduced + nad c Nicotinamide adenine dinucleotide | cytosol | - | YP_007411812 or NP_215619 | -
EAR160y__cytop: h c+nadph c+tpalm2eACP c→nadp c+palmACP c | h c H+ + nadph c Nicotinamide adenine dinucleotide phosphate - reduced + tpalm2eACP c Trans-Hexadec-2-enoyl-[acyl-carrier protein] → nadp c Nicotinamide adenine dinucleotide phosphate + palmACP c Palmitoyl-ACP (n-C16:0ACP) | cytosol | 1.3.1.10 | NP_218440 or YP_177674 | -
3OAS180__cytop: h c+malACP c+palmACP c→3ooctdACP c+ACP c+co2 c | h c H+ + malACP c Malonyl-[acyl-carrier protein] + palmACP c Palmitoyl-ACP (n-C16:0ACP) → 3ooctdACP c 3-Oxooctadecanoyl-[acyl-carrier protein] + co2 c CO2 CO2 + ACP c Acyl carrier protein | cytosol | 2.3.1.41 | NP_216382 or NP_216329 | -
MCSNAH__cytop: h c+h2o c+5mcsn c→nh4 c+thym c | h c H+ + 5mcsn c 5-Methylcytosine + h2o c H2O H2O → thym c Thymine C5H6N2O2 + nh4 c Ammonium | cytosol | 3.5.4.1 | - | -
EAR60x__cytop: h c+nadh c+thex2eACP c→hexACP c+nad c | h c H+ + nadh c Nicotinamide adenine dinucleotide - reduced + thex2eACP c Trans-Hex-2-enoyl-[acyl-carrier protein] → nad c Nicotinamide adenine dinucleotide + hexACP c Hexanoyl-ACP (n-C6:0ACP) | cytosol | - | NP_218440 or YP_177674 | -
MALDDH__cytop: mal D c+nad c→co2 c+nadh c+pyr c | nad c Nicotinamide adenine dinucleotide + mal D c D-Malate → nadh c Nicotinamide adenine dinucleotide - reduced + co2 c CO2 CO2 + pyr c Pyruvate | cytosol | 1.1.1.83 | NP_217139 | -
DHBD__cytop: 23ddhb c+nad c⇌23dhb c+h c+nadh c | nad c Nicotinamide adenine dinucleotide + 23ddhb c 2,3-Dihydro-2,3-dihydroxybenzoate ⇌ h c H+ + nadh c Nicotinamide adenine dinucleotide - reduced + 23dhb c 2,3-Dihydroxybenzoate | cytosol | 1.3.1.28 | NP_216962 or NP_216660 or NP_215679 or NP_216535 or NP_216808 or NP_218440 or NP_218265 or YP_177938 or NP_217226 or NP_215662 or NP_215938 or NP_215955 or NP_218041 | -
DKGLCNR2y__cytop: 25dkglcn c+h c+nadph c→5dglcn c+nadp c | 25dkglcn c 2,5-diketo-D-gluconate + h c H+ + nadph c Nicotinamide adenine dinucleotide phosphate - reduced → 5dglcn c 5-Dehydro-D-gluconate + nadp c Nicotinamide adenine dinucleotide phosphate | cytosol | 1.1.1.215 | NP_216922 | -
EPMEACPR__cytop: epmeACP c+h c+nadph c→nadp c+pmeACP c | h c H+ + nadph c Nicotinamide adenine dinucleotide phosphate - reduced + epmeACP c Enoylpimeloyl-[acyl-carrier protein] methyl ester → pmeACP c Pimeloyl-[acyl-carrier protein] methyl ester + nadp c Nicotinamide adenine dinucleotide phosphate | cytosol | 1.3.1.10 | NP_218440 or YP_177674 | -
MSAR__cytop: h c+msa c+nadph c→3hpp c+nadp c | h c H+ + nadph c Nicotinamide adenine dinucleotide phosphate - reduced + msa c Malonate semialdehyde → 3hpp c 3-Hydroxypropanoate + nadp c Nicotinamide adenine dinucleotide phosphate | cytosol | 1.1.1.298 | NP_216241 or NP_216103 or NP_216453 or YP_177665 or YP_177884 or NP_215955 or NP_217911 | -
FADRx2__cytop: fad c+h c+nadph c→fadh2 c+nadp c | h c H+ + nadph c Nicotinamide adenine dinucleotide phosphate - reduced + fad c Flavin adenine dinucleotide oxidized → nadp c Nicotinamide adenine dinucleotide phosphate + fadh2 c Flavin adenine dinucleotide reduced | cytosol | 1.5.1.30, 1.5.1.45 | - | -
SELADT__cytop: atp c+h c+sel c→ppi c+adsel c | h c H+ + sel c Selenate + atp c ATP C10H12N5O13P3 → ppi c Diphosphate + adsel c Adenylylselenate | cytosol | 2.7.7.4 | - | -
SBTPD__cytop: nad c+sbt6p c⇌f6p c+h c+nadh c | nad c Nicotinamide adenine dinucleotide + sbt6p c D-Sorbitol 6-phosphate ⇌ h c H+ + nadh c Nicotinamide adenine dinucleotide - reduced + f6p c D-Fructose 6-phosphate | cytosol | 1.1.1.140 | NP_218265 or YP_177938 or NP_216962 or NP_216660 or NP_217226 or NP_215679 or YP_177665 or NP_215599 or NP_215662 or NP_218440 or NP_215955 or NP_218041 | -
PFK__cytop: atp c+f6p c→adp c+fdp c+h c | atp c ATP C10H12N5O13P3 + f6p c D-Fructose 6-phosphate → adp c ADP C10H12N5O10P2 + h c H+ + fdp c D-Fructose 1,6-bisphosphate | cytosol | 2.7.1.11 | NP_215315 or NP_216781 | -
FBP__cytop: fdp c+h2o c→f6p c+pi c | fdp c D-Fructose 1,6-bisphosphate + h2o c H2O H2O → pi c Phosphate + f6p c D-Fructose 6-phosphate | cytosol | 3.1.3.11 | NP_214597 | -
PGI__cytop: g6p c⇌f6p c | g6p c D-Glucose 6-phosphate ⇌ f6p c D-Fructose 6-phosphate | cytosol | 5.3.1.9 | NP_216619 | -
G6PI3__cytop: g6p B c⇌f6p c | g6p B c Beta D glucose 6 phosphate C6H11O9P ⇌ f6p c D-Fructose 6-phosphate | cytosol | 5.3.1.9 | NP_216619 | -
MAN6PI__cytop: man6p c⇌f6p c | man6p c D-Mannose 6-phosphate ⇌ f6p c D-Fructose 6-phosphate | cytosol | 5.3.1.8 | NP_215822 | -
LALDO3__cytop: h c+mthgxl c+nadph c→lald L c+nadp c | mthgxl c Methylglyoxal + h c H+ + nadph c Nicotinamide adenine dinucleotide phosphate - reduced → nadp c Nicotinamide adenine dinucleotide phosphate + lald L c L-Lactaldehyde | cytosol | 1.1.1.283, 1.2.1.49 | - | -
NADH10__cytop: h c+mqn8 c+nadh c→mql8 c+nad c | h c H+ + nadh c Nicotinamide adenine dinucleotide - reduced + mqn8 c Menaquinone 8 → mql8 c Menaquinol 8 + nad c Nicotinamide adenine dinucleotide | cytosol | - | NP_215950 or NP_217190 | -
DMSOR1__cytop: dmso c+mql8 c→dms c+h2o c+mqn8 c | mql8 c Menaquinol 8 + dmso c Dimethyl sulfoxide → mqn8 c Menaquinone 8 + dms c Dimethyl sulfide + h2o c H2O H2O | cytosol | - | - | -
L_LACD3__cytop: lac L c+mqn8 c→mql8 c+pyr c | mqn8 c Menaquinone 8 + lac L c L-Lactate → mql8 c Menaquinol 8 + pyr c Pyruvate | cytosol | 1.1.2.3 | NP_215698 or NP_218231 | -
G3PD6__cytop: glyc3p c+mqn8 c→dhap c+mql8 c | glyc3p c Glycerol 3-phosphate + mqn8 c Menaquinone 8 → mql8 c Menaquinol 8 + dhap c Dihydroxyacetone phosphate | cytosol | - | NP_218210 | -
MDH3__cytop: mal L c+mqn8 c→mql8 c+oaa c | mqn8 c Menaquinone 8 + mal L c L-Malate → mql8 c Menaquinol 8 + oaa c Oxaloacetate | cytosol | - | NP_216500 | -
PEPCK_re__cytop: gtp c+oaa c→co2 c+gdp c+pep c | oaa c Oxaloacetate + gtp c GTP C10H12N5O14P3 → gdp c GDP C10H12N5O11P2 + co2 c CO2 CO2 + pep c Phosphoenolpyruvate | cytosol | 4.1.1.32 | NP_216965 | -
PYK__cytop: adp c+h c+pep c→atp c+pyr c | adp c ADP C10H12N5O10P2 + h c H+ + pep c Phosphoenolpyruvate → pyr c Pyruvate + atp c ATP C10H12N5O13P3 | cytosol | 2.7.1.40 | NP_216237 | -
AMPMS2__cytop: air c+h2o c+nad c→4ampm c+2.0for c+3.0h c+nadh c | nad c Nicotinamide adenine dinucleotide + air c 5-amino-1-(5-phospho-D-ribosyl)imidazole + h2o c H2O H2O → 2 for c Formate + 3 h c H+ + nadh c Nicotinamide adenine dinucleotide - reduced + 4ampm c 4-Amino-2-methyl-5-phosphomethylpyrimidine | cytosol | - | NP_214519 | -
PMPK__cytop: 4ampm c+atp c→2mahmp c+adp c | 4ampm c 4-Amino-2-methyl-5-phosphomethylpyrimidine + atp c ATP C10H12N5O13P3 → adp c ADP C10H12N5O10P2 + 2mahmp c 2-Methyl-4-amino-5-hydroxymethylpyrimidine diphosphate | cytosol | 2.7.4.7 | NP_216390 | -
EAR100y__cytop: h c+nadph c+tdec2eACP c→dcaACP c+nadp c | tdec2eACP c Trans-Dec-2-enoyl-[acyl-carrier protein] + h c H+ + nadph c Nicotinamide adenine dinucleotide phosphate - reduced → nadp c Nicotinamide adenine dinucleotide phosphate + dcaACP c Decanoyl-ACP (n-C10:0ACP) | cytosol | 2.3.1.86 | NP_218440 or YP_177674 | -
LCARR__cytop: h c+lald D c+nadh c⇌12ppd R c+nad c | h c H+ + nadh c Nicotinamide adenine dinucleotide - reduced + lald D c D-Lactaldehyde ⇌ nad c Nicotinamide adenine dinucleotide + 12ppd R c (R)-Propane-1,2-diol | cytosol | 1.1.1.77 | - | -
ME1__cytop: mal L c+nad c→co2 c+nadh c+pyr c | nad c Nicotinamide adenine dinucleotide + mal L c L-Malate → nadh c Nicotinamide adenine dinucleotide - reduced + co2 c CO2 CO2 + pyr c Pyruvate | cytosol | 1.1.1.38, 1.1.1.39 | NP_215816 | -
THFOR1__cytop: 2.0h c+2.0nadh c+fol c→2.0nad c+thf c | 2 h c H+ + 2 nadh c Nicotinamide adenine dinucleotide - reduced + fol c Folate → 2 nad c Nicotinamide adenine dinucleotide + thf c 5,6,7,8-Tetrahydrofolate | cytosol | 1.5.1.3 | NP_216383 | -
PDHcr__cytop: nad c+dhlam c→h c+nadh c+lpam c | dhlam_c_Dihydrolipoamide C8H17NOS2 + nad c Nicotinamide adenine dinucleotide → h c H+ + nadh c Nicotinamide adenine dinucleotide - reduced + lpam_c_Lipoamide C8H15NOS2 | cytosol | 1.8.1.4 | NP_214563 or NP_216830 or NP_217324 or NP_215383 or NP_216337 | -
DHPPDA__cytop: h c+h2o c+25dhpp c→5apru c+nh4 c | h c H+ + 25dhpp c 2 5 Diamino 6 hydroxy 4 5 phosphoribosylamino pyrimidine C9H14N5O8P + h2o c H2O H2O → 5apru c 5-Amino-6-(5'-phosphoribosylamino)uracil + nh4 c Ammonium | cytosol | - | YP_177990 | -
EAR140x__cytop: h c+nadh c+tmrs2eACP c→myrsACP c+nad c | h c H+ + nadh c Nicotinamide adenine dinucleotide - reduced + tmrs2eACP c Trans-Tetradec-2-enoyl-[acyl-carrier protein] → nad c Nicotinamide adenine dinucleotide + myrsACP c Myristoyl-ACP (n-C14:0ACP) | cytosol | - | NP_218440 or YP_177674 | -
ALDD19xr__cytop: h2o c+nad c+pacald c→2.0h c+nadh c+pac c | nad c Nicotinamide adenine dinucleotide + pacald c Phenylacetaldehyde + h2o c H2O H2O → 2 h c H+ + nadh c Nicotinamide adenine dinucleotide - reduced + pac c Phenylacetic acid | cytosol | 1.2.1.5, 1.2.1.39 | NP_217224 or NP_217947 or YP_177979 or NP_214709 or NP_217554 or NP_218275 or NP_217896 or NP_216897 or NP_216437 | -
NADH5__cytop: h c+nadh c+q8 c→nad c+q8h2 c | h c H+ + nadh c Nicotinamide adenine dinucleotide - reduced + q8 c Ubiquinone-8 → nad c Nicotinamide adenine dinucleotide + q8h2 c Ubiquinol-8 | cytosol | - | NP_215950 or NP_217190 | -
HISTD__cytop: h2o c+histd c+2.0nad c→3.0h c+his L c+2.0nadh c | histd c L-Histidinol + 2 nad c Nicotinamide adenine dinucleotide + h2o c H2O H2O → 3 h c H+ + 2 nadh c Nicotinamide adenine dinucleotide - reduced + his L c L-Histidine | cytosol | 1.1.1.23 | YP_177835 | -
EAR80y__cytop: h c+nadph c+toct2eACP c→nadp c+ocACP c | h c H+ + nadph c Nicotinamide adenine dinucleotide phosphate - reduced + toct2eACP c Trans-Oct-2-enoyl-[acyl-carrier protein] → ocACP c Octanoyl-ACP (n-C8:0ACP) + nadp c Nicotinamide adenine dinucleotide phosphate | cytosol | 2.3.1.86 | NP_218440 or YP_177674 | -
ARMT__cytop: amet c+his L c→ahcys c+h c+NPmehis c | his L c L-Histidine + amet c S-Adenosyl-L-methionine → ahcys c S-Adenosyl-L-homocysteine + h c H+ + NPmehis_c_N pai Methyl L histidine C7H11N3O2 | cytosol | - | NP_216931 or YP_178024 or YP_177876 | -
HISTRS__cytop: atp c+his L c+trnahis c→amp c+histrna c+ppi c | his L c L-Histidine + trnahis c TRNA(His) + atp c ATP C10H12N5O13P3 → amp c AMP C10H12N5O7P + ppi c Diphosphate + histrna c L-Histidyl-tRNA(His) | cytosol | 6.1.1.21 | NP_218360 | -
SGSAD__cytop: h2o c+nad c+sucgsa c→2.0h c+nadh c+sucglu c | nad c Nicotinamide adenine dinucleotide + sucgsa c N2-Succinyl-L-glutamate 5-semialdehyde + h2o c H2O H2O → 2 h c H+ + nadh c Nicotinamide adenine dinucleotide - reduced + sucglu c N2-Succinyl-L-glutamate | cytosol | 1.2.1.71 | NP_217224 or NP_217947 or YP_177979 or NP_217554 or NP_218275 or NP_217896 or YP_177667 or NP_216897 | -
HEPDECACID__cytop: atp c+8.0coa c+7.0fad c+7.0nad c+hepadecacid c→7.0accoa c+amp c+7.0fadh2 c+7.0nadh c+ppcoa c+ppi c | 7 fad c Flavin adenine dinucleotide oxidized + 7 nad c Nicotinamide adenine dinucleotide + atp c ATP C10H12N5O13P3 + 8 coa c Coenzyme A + hepadecacid c Heptadecanoic acid → amp c AMP C10H12N5O7P + 7 accoa c Acetyl-CoA + 7 nadh c Nicotinamide adenine dinucleotide - reduced + ppi c Diphosphate + 7 fadh2 c Flavin adenine dinucleotide reduced + ppcoa c Propanoyl-CoA | cytosol | - | YP_177661 or NP_217669 or NP_214568 or NP_214701 or NP_217268 or NP_215390 or YP_177808 or NP_214766 or YP_177800 or NP_218132 or NP_216598 or NP_215874 or NP_216190 or NP_216855 or (YP_177661 and NP_214701 and NP_217268 and NP_215390 and YP_177800 and NP_215874 and NP_216855 and NP_215200 and YP_009030035 and YP_177985 and NP_215087 and NP_216726 and NP_216561 and NP_217983 and NP_217949 and YP_007412423 and NP_218010 and NP_214930 and NP_217736 and NP_217416 and NP_215197 and NP_217737 and NP_215384 and NP_214607 and NP_215630 and NP_216736 and YP_177941 and NP_218141 and YP_177758 and NP_216527) or (NP_214701 and NP_214607 and YP_177941 and YP_178004 and NP_216115 and NP_215390 and NP_217983 and NP_218010) or NP_215530 or NP_214941 or YP_009030035 or NP_217578 or NP_216726 or (NP_216962 and NP_217669 and NP_217268 and NP_216808 and YP_177808 and NP_214766 and NP_218132 and NP_215874 and YP_177938 and NP_216855 and NP_215662 and NP_214941 and YP_009030035 and NP_217578 and NP_216726 and NP_216660 and NP_216535 and NP_218440 and NP_217097 and NP_217416 and NP_215210 and NP_217737 and NP_218265 and NP_218230 and YP_177950 and NP_217226 and NP_215630 and NP_215599 and NP_215938 and NP_215955 and NP_218041) or NP_217983 or YP_007412423 or NP_218010 or NP_217736 or NP_217416 or NP_215197 or NP_215210 or NP_217737 or NP_218230 or YP_177950 or NP_214607 or NP_215630 or YP_177941 or NP_218315 or YP_178004 or NP_216115 or YP_177758 or NP_216527 | -
ACLS_d__cytop: lpam c+hethmpp c⇌thmpp c+adhlam c | hethmpp_c_Hydroxy ethyl Thiamin diphosphate + lpam_c_Lipoamide C8H15NOS2 ⇌ adhlam c S-Acetyldihydrolipoamide + thmpp c Thiamine diphosphate | cytosol | - | NP_216805 or NP_214648 or NP_215413 or NP_216022 | -
TAM5__cytop: o2 c+rdxr c+alkane c⇌rdxo c+primAlc c | alkane c Alkane + rdxr c Rubredoxin reduced + o2 c O2 O2 ⇌ primAlc c Primary alcohol + rdxo c Rubredoxin oxidized | cytosol | - | NP_218413 | -
XPPT__cytop: prpp c+xan c→ppi c+xmp c | prpp c 5-Phospho-alpha-D-ribose 1-diphosphate + xan c Xanthine → ppi c Diphosphate + xmp c Xanthosine 5'-phosphate | cytosol | 2.4.2.8, 2.4.2.22 | NP_218286 | -
GMPS2__cytop: atp c+gln L c+h2o c+xmp c→amp c+glu L c+gmp c+2.0h c+ppi c | atp c ATP C10H12N5O13P3 + h2o c H2O H2O + xmp c Xanthosine 5'-phosphate + gln L c L-Glutamine → amp c AMP C10H12N5O7P + 2 h c H+ + gmp c GMP C10H12N5O8P + glu L c L-Glutamate + ppi c Diphosphate | cytosol | 6.3.5.2 | NP_215351 | -
GK1__cytop: atp c+gmp c⇌adp c+gdp c | gmp c GMP C10H12N5O8P + atp c ATP C10H12N5O13P3 ⇌ adp c ADP C10H12N5O10P2 + gdp c GDP C10H12N5O11P2 | cytosol | 2.7.4.8 | YP_009030038 | -
GK2__cytop: datp c+gmp c⇌dadp c+gdp c | gmp c GMP C10H12N5O8P + datp c DATP C10H12N5O12P3 ⇌ gdp c GDP C10H12N5O11P2 + dadp c DADP C10H12N5O9P2 | cytosol | 2.7.4.8 | YP_009030038 | -
NDPK8__cytop: atp c+dadp c⇌adp c+datp c | dadp c DADP C10H12N5O9P2 + atp c ATP C10H12N5O13P3 ⇌ adp c ADP C10H12N5O10P2 + datp c DATP C10H12N5O12P3 | cytosol | 2.7.4.6 | NP_215477 | -
DADK__cytop: atp c+damp c⇌adp c+dadp c | damp c DAMP C10H12N5O6P + atp c ATP C10H12N5O13P3 ⇌ adp c ADP C10H12N5O10P2 + dadp c DADP C10H12N5O9P2 | cytosol | 2.7.4.3, 2.7.4.11, 2.7.4.13 | NP_216374 | -
NMNDA__cytop: h2o c+nmn c→nh4 c+nicrnt c | nmn c NMN C11H14N2O8P + h2o c H2O H2O → nicrnt c Nicotinate D-ribonucleotide + nh4 c Ammonium | cytosol | 3.5.1.42 | - | -
NMNN__cytop: h2o c+nmn c→h c+ncam c+r5p c | nmn c NMN C11H14N2O8P + h2o c H2O H2O → ncam c Nicotinamide + r5p c Alpha-D-Ribose 5-phosphate + h c H+ | cytosol | 3.2.2.14 | - | -
NNAM__cytop: h2o c+ncam c→nac c+nh4 c | ncam c Nicotinamide + h2o c H2O H2O → nac c Nicotinate + nh4 c Ammonium | cytosol | 3.5.1.19 | NP_215326 | -
PPM__cytop: r1p c⇌r5p c | r1p c Alpha-D-Ribose 1-phosphate ⇌ r5p c Alpha-D-Ribose 5-phosphate | cytosol | 5.4.2.7, 5.4.2.2 | NP_215404 or NP_217356 | -
HISTP__cytop: h2o c+hisp c→histd c+pi c | hisp c L-Histidinol phosphate + h2o c H2O H2O → pi c Phosphate + histd c L-Histidinol | cytosol | 3.1.3.15 | - | -
UAMAS__cytop: ala L c+atp c+uamr c→adp c+h c+pi c+uama c | uamr c UDP-N-acetylmuramate + ala L c L-Alanine + atp c ATP C10H12N5O13P3 → pi c Phosphate + adp c ADP C10H12N5O10P2 + h c H+ + uama c UDP-N-acetylmuramoyl-L-alanine | cytosol | 6.3.2.8 | NP_217155 | -
UAMAGS__cytop: atp c+glu D c+uama c→adp c+h c+pi c+uamag c | uama c UDP-N-acetylmuramoyl-L-alanine + glu D c D-Glutamate + atp c ATP C10H12N5O13P3 → pi c Phosphate + adp c ADP C10H12N5O10P2 + h c H+ + uamag c UDP-N-acetylmuramoyl-L-alanyl-D-glutamate | cytosol | 6.3.2.9 | YP_177680 | -
UAAGDS__cytop: 26dap M c+atp c+uamag c→adp c+h c+pi c+ugmd c | 26dap M c Meso-2,6-Diaminoheptanedioate + atp c ATP C10H12N5O13P3 + uamag c UDP-N-acetylmuramoyl-L-alanyl-D-glutamate → pi c Phosphate + adp c ADP C10H12N5O10P2 + h c H+ + ugmd c UDP-N-acetylmuramoyl-L-alanyl-D-gamma-glutamyl-meso-2,6-diaminopimelate | cytosol | 6.3.2.13 | NP_217836 | -
UM4PL__cytop: LalaDgluMdapDala c+atp c+uamr c→adp c+h c+pi c+um4p c | uamr c UDP-N-acetylmuramate + LalaDgluMdapDala c L-alanine-D-glutamate-meso-2,6-diaminoheptanedioate-D-alanine + atp c ATP C10H12N5O13P3 → pi c Phosphate + adp c ADP C10H12N5O10P2 + h c H+ + um4p c UDP-N-acetylmuramoyl-L-alanyl-D-gamma-glutamyl-meso-2,6-diaminopimelate-D-alanine | cytosol | - | NP_217155 | -
HCYSMT__cytop: amet c+hcys L c→ahcys c+h c+met L c | hcys L c L-Homocysteine + amet c S-Adenosyl-L-methionine → ahcys c S-Adenosyl-L-homocysteine + h c H+ + met L c L-Methionine | cytosol | 2.1.1.10 | YP_178024 | -
SUCDi__cytop: q8 c+succ c→fum c+q8h2 c | succ c Succinate + q8 c Ubiquinone-8 → fum c Fumarate + q8h2 c Ubiquinol-8 | cytosol | - | - | -
ASPO5__cytop: asp L c+fum c→h c+iasp c+succ c | fum c Fumarate + asp L c L-Aspartate → h c H+ + succ c Succinate + iasp c Iminoaspartate | cytosol | - | NP_217238 or NP_217592 or NP_216767 or NP_217694 | -
FUM__cytop: fum c+h2o c⇌mal L c | fum c Fumarate + h2o c H2O H2O ⇌ mal L c L-Malate | cytosol | 4.2.1.2 | NP_218435 | -
MDH2__cytop: mal L c+q8 c→oaa c+q8h2 c | mal L c L-Malate + q8 c Ubiquinone-8 → oaa c Oxaloacetate + q8h2 c Ubiquinol-8 | cytosol | - | NP_216500 | -
DHORDfum__cytop: dhor S c+fum c→orot c+succ c | fum c Fumarate + dhor S c (S)-Dihydroorotate → succ c Succinate + orot c Orotate C5H3N2O4 | cytosol | 1.3.98.1 | - | -
CYSS__cytop: acser c+h2s c→ac c+cys L c+h c | acser c O-Acetyl-L-serine + h2s c Hydrogen sulfide → ac c Acetate + h c H+ + cys L c L-Cysteine | cytosol | 2.5.1.65, 2.5.1.47 | NP_218272 or NP_215632 or YP_177799 or NP_215697 | -
THZPSN__cytop: atp c+cys L c+dxyl5p c+tyr L c→4mpetz c+ala L c+amp c+co2 c+h c+h2o c+ppi c+4hba c | tyr L c L-Tyrosine + dxyl5p c 1-deoxy-D-xylulose 5-phosphate + atp c ATP C10H12N5O13P3 + cys L c L-Cysteine → amp c AMP C10H12N5O7P + h c H+ + co2 c CO2 CO2 + ppi c Diphosphate + 4hba c 4-Hydroxy-benzyl alcohol + 4mpetz c 4-Methyl-5-(2-phosphoethyl)-thiazole + ala L c L-Alanine + h2o c H2O H2O | cytosol | - | - | -
CYSTRS__cytop: atp c+cys L c+trnacys c→amp c+cystrna c+ppi c | trnacys c TRNA(Cys) + atp c ATP C10H12N5O13P3 + cys L c L-Cysteine → amp c AMP C10H12N5O7P + cystrna c L-Cysteinyl-tRNA(Cys) + ppi c Diphosphate | cytosol | 6.1.1.15, 6.1.1.16 | NP_218161 or NP_214991 | -
CYSDS__cytop: cys L c+h2o c→h2s c+nh4 c+pyr c | cys L c L-Cysteine + h2o c H2O H2O → pyr c Pyruvate + h2s c Hydrogen sulfide + nh4 c Ammonium | cytosol | 4.4.1.8, 4.4.1.1, 4.4.1.28 | NP_217866 or NP_217910 or NP_218225 | -
SHSL1__cytop: cys L c+suchms c→cyst L c+h c+succ c | suchms c O-Succinyl-L-homoserine + cys L c L-Cysteine → h c H+ + cyst L c L-Cystathionine + succ c Succinate | cytosol | 2.5.1.48 | NP_217866 or NP_217910 or NP_218225 | -
CYSTL__cytop: cyst L c+h2o c→hcys L c+nh4 c+pyr c | cyst L c L-Cystathionine + h2o c H2O H2O → hcys L c L-Homocysteine + pyr c Pyruvate + nh4 c Ammonium | cytosol | 4.4.1.8 | NP_217866 or NP_217910 or NP_217501 or NP_216547 or NP_218225 | -
SHCHF__cytop: fe2 c+scl c→3.0h c+sheme c | scl c Sirohydrochlorin + fe2 c Fe2+ mitochondria → sheme c Siroheme C42H36FeN4O16 + 3 h c H+ | cytosol | 4.99.1.4 | NP_215580 | -
BKCT__cytop: gly c+hphaccoa c⇌coa c+hpa4gly c | hphaccoa c 4 Hydroxyphenylacetyl CoA C29H42N7O18P3S + gly c Glycine ⇌ hpa4gly c 4-Hydroxyphenylacetylglycine + coa c Coenzyme A | cytosol | - | NP_215200 or NP_216736 or NP_218141 or YP_177985 or NP_214930 or NP_217763 or NP_215087 | -
FECRMR2__cytop: 2.0fecrm c+fmnh2 c→2.0fe2 c+2.0fecrm un c+fmn c+2.0h c | 2 fecrm c Ferrichrome + fmnh2 c Reduced FMN → 2 h c H+ + 2 fecrm un c Ferrichrome minus Fe(III) + fmn c FMN C17H19N4O9P + 2 fe2 c Fe2+ mitochondria | cytosol | - | - | -
CPGNR2__cytop: 2.0cpgn c+fmnh2 c→2.0cpgn un c+2.0fe2 c+fmn c+2.0h c | fmnh2 c Reduced FMN + 2 cpgn c Coprogen → 2 h c H+ + fmn c FMN C17H19N4O9P + 2 fe2 c Fe2+ mitochondria + 2 cpgn un c Coprogen unloaded (no Fe(III)) | cytosol | - | - | -
FEENTERR2__cytop: 2.0feenter c+fmnh2 c→2.0enter c+2.0fe2 c+fmn c+2.0h c | 2 feenter c Fe-enterobactin + fmnh2 c Reduced FMN → 2 h c H+ + fmn c FMN C17H19N4O9P + 2 enter c Enterochelin + 2 fe2 c Fe2+ mitochondria | cytosol | - | - | -
ARBTNR2__cytop: 2.0arbtn fe3 c+fmnh2 c→2.0arbtn c+2.0fe2 c+fmn c+2.0h c | 2 arbtn fe3 c Aerobactin + fmnh2 c Reduced FMN → 2 h c H+ + fmn c FMN C17H19N4O9P + 2 arbtn c Aerobactin minus Fe3 + 2 fe2 c Fe2+ mitochondria | cytosol | - | - | -
METSOXR2__cytop: metsox R L c+trdrd c→h2o c+met L c+trdox c | metsox R L c L-methionine-R-sulfoxide + trdrd c Reduced thioredoxin → met L c L-Methionine + trdox c Oxidized thioredoxin + h2o c H2O H2O | cytosol | 1.8.4.14 | - | -
AHSERL4__cytop: acser c+trdrd c+tsul c→ac c+cys L c+h c+so3 c+trdox c | acser c O-Acetyl-L-serine + tsul c Thiosulfate + trdrd c Reduced thioredoxin → ac c Acetate + h c H+ + trdox c Oxidized thioredoxin + cys L c L-Cysteine + so3 c Sulfite | cytosol | 2.5.1.47, 2.5.1.49, 4.2.99.8 | NP_218272 or NP_217866 or NP_217910 or YP_177799 or NP_218225 or NP_215697 | -
LADMA6__cytop: 5.0gly c+uagmda c→uaagtmda c | 5 gly c Glycine + uagmda c Undecaprenyl-diphospho-N-acetylmuramoyl-L-alanyl-D-glutamyl-meso-2,6-diaminopimeloyl-D-alanyl-D-alanine → uaagtmda c Undecaprenyl-diphospho-N-acetylmuramoyl-(N-acetylglucosamine)-L-alanyl-D-glutaminyl-meso-2,6-diaminopimeloyl-D-alanyl-D-alanine | cytosol | - | - | -
PPEPTIDO__cytop: uaagtmda c→udcpdp c+ppeptido c | uaagtmda c Undecaprenyl-diphospho-N-acetylmuramoyl-(N-acetylglucosamine)-L-alanyl-D-glutaminyl-meso-2,6-diaminopimeloyl-D-alanyl-D-alanine → ppeptido c Ppeptido + udcpdp c Undecaprenyl diphosphate | cytosol | - | - | -
UDCPDP__cytop: h2o c+udcpdp c→h c+pi c+udcpp c | udcpdp c Undecaprenyl diphosphate + h2o c H2O H2O → pi c Phosphate + h c H+ + udcpp c Undecaprenyl phosphate | cytosol | - | NP_216301 | -
PAPPT3__cytop: udcpp c+ugmda c→uagmda c+ump c | udcpp c Undecaprenyl phosphate + ugmda c UDP-N-acetylmuramoyl-L-alanyl-D-glutamyl-meso-2,6-diaminopimeloyl-D-alanyl-D-alanine → uagmda c Undecaprenyl-diphospho-N-acetylmuramoyl-L-alanyl-D-glutamyl-meso-2,6-diaminopimeloyl-D-alanyl-D-alanine + ump c UMP C9H11N2O9P | cytosol | 2.7.8.13 | NP_217471 | -
UAGPT3__cytop: uacgam c+uagmda c→h c+uaagmda c+udp c | uacgam c UDP-N-acetyl-D-glucosamine + uagmda c Undecaprenyl-diphospho-N-acetylmuramoyl-L-alanyl-D-glutamyl-meso-2,6-diaminopimeloyl-D-alanyl-D-alanine → uaagmda c Undecaprenyl-diphospho-N-acetylmuramoyl-(N-acetylglucosamine)-L-ala-D-glu-meso-2,6-diaminopimeloyl-D-ala-D-ala + h c H+ + udp c UDP C9H11N2O12P2 | cytosol | 2.4.1.227 | NP_215953 | -
ADSS__cytop: asp L c+gtp c+imp c→dcamp c+gdp c+2.0h c+pi c | imp c IMP C10H11N4O8P + asp L c L-Aspartate + gtp c GTP C10H12N5O14P3 → pi c Phosphate + gdp c GDP C10H12N5O11P2 + 2 h c H+ + dcamp c N6-(1,2-Dicarboxyethyl)-AMP | cytosol | 6.3.4.4 | NP_218418 | -
ADNUC__cytop: adn c+h2o c→ade c+rib D c | adn c Adenosine + h2o c H2O H2O → ade c Adenine + rib D c D-Ribose | cytosol | 3.2.2.1, 3.2.2.7, 3.2.2.8 | NP_216438 | -
HEPEACP__cytop: 7.0malACP c+13.0nadph c+propacp c→7.0ACP c+7.0co2 c+13.0nadp c+hepeacp c | 13 nadph c Nicotinamide adenine dinucleotide phosphate - reduced + 7 malACP c Malonyl-[acyl-carrier protein] + propacp c Propanoyl-ACP → 7 co2 c CO2 CO2 + 7 ACP c Acyl carrier protein + 13 nadp c Nicotinamide adenine dinucleotide phosphate + hepeacp c Heptadecenoyl-ACP | cytosol | - | NP_216962 or NP_216660 or NP_215679 or YP_177665 or NP_216535 or NP_216808 or NP_218440 or NP_217818 or NP_217097 or NP_216493 or NP_217911 or NP_218265 or YP_177938 or NP_217226 or NP_215599 or NP_215662 or NP_215938 or NP_215955 or NP_218041 | -
OCTEACP__cytop: acACP c+8.0malACP c+15.0nadph c→8.0ACP c+8.0co2 c+15.0nadp c+octeacp c | 15 nadph c Nicotinamide adenine dinucleotide phosphate - reduced + 8 malACP c Malonyl-[acyl-carrier protein] + acACP c Acetyl-ACP → 8 co2 c CO2 CO2 + 8 ACP c Acyl carrier protein + 15 nadp c Nicotinamide adenine dinucleotide phosphate + octeacp c Octadecenoyl-ACP | cytosol | - | NP_216962 or NP_216660 or NP_215679 or YP_177665 or NP_216535 or NP_216808 or NP_218440 or NP_217818 or NP_217097 or NP_216493 or NP_217911 or NP_218265 or YP_177938 or NP_217226 or NP_215599 or NP_215662 or NP_215938 or NP_215955 or NP_218041 | -
NONAACP__cytop: 8.0malACP c+16.0nadph c+propacp c→8.0ACP c+8.0co2 c+16.0nadp c+nonaacp c | 16 nadph c Nicotinamide adenine dinucleotide phosphate - reduced + 8 malACP c Malonyl-[acyl-carrier protein] + propacp c Propanoyl-ACP → 8 co2 c CO2 CO2 + nonaacp c Nonadecanoyl-ACP + 8 ACP c Acyl carrier protein + 16 nadp c Nicotinamide adenine dinucleotide phosphate | cytosol | - | NP_216962 or NP_216660 or NP_215679 or YP_177665 or NP_216535 or NP_216808 or NP_218440 or NP_217818 or NP_217097 or NP_216493 or NP_217911 or NP_218265 or YP_177938 or NP_217226 or NP_215599 or NP_215662 or NP_215938 or NP_215955 or NP_218041 | -
DECACP__cytop: acACP c+4.0malACP c+8.0nadph c→4.0ACP c+4.0co2 c+8.0nadp c+decacp c | 8 nadph c Nicotinamide adenine dinucleotide phosphate - reduced + 4 malACP c Malonyl-[acyl-carrier protein] + acACP c Acetyl-ACP → 4 co2 c CO2 CO2 + 4 ACP c Acyl carrier protein + 8 nadp c Nicotinamide adenine dinucleotide phosphate + decacp c Decanoyl acyl carrier protein | cytosol | - | NP_216962 or NP_216660 or NP_215679 or YP_177665 or NP_216535 or NP_216808 or NP_218440 or NP_217818 or NP_217097 or NP_216493 or NP_217911 or NP_218265 or YP_177938 or NP_217226 or NP_215599 or NP_215662 or NP_215938 or NP_215955 or NP_218041 | -
OCTACP__cytop: acACP c+8.0malACP c+16.0nadph c→8.0ACP c+8.0co2 c+16.0nadp c+octacp c | 16 nadph c Nicotinamide adenine dinucleotide phosphate - reduced + 8 malACP c Malonyl-[acyl-carrier protein] + acACP c Acetyl-ACP → 8 co2 c CO2 CO2 + 8 ACP c Acyl carrier protein + 16 nadp c Nicotinamide adenine dinucleotide phosphate + octacp c Octanoyl acyl carrier protein | cytosol | - | NP_216962 or NP_216660 or NP_215679 or YP_177665 or NP_216535 or NP_216808 or NP_218440 or NP_217818 or NP_217097 or NP_216493 or NP_217911 or NP_218265 or YP_177938 or NP_217226 or NP_215599 or NP_215662 or NP_215938 or NP_215955 or NP_218041 | -
PY5CCR2__cytop: nadph c+1p3h5c c→nadp c+4hpro LT c | nadph c Nicotinamide adenine dinucleotide phosphate - reduced + 1p3h5c c L 1 Pyrroline 3 hydroxy 5 carboxylate C5H6NO3 → 4hpro LT c Trans 4 Hydroxy L proline C5H9NO3 + nadp c Nicotinamide adenine dinucleotide phosphate | cytosol | - | NP_216128 | -
PENACP__cytop: 6.0malACP c+12.0nadph c+propacp c→6.0ACP c+6.0co2 c+12.0nadp c+penacp c | 12 nadph c Nicotinamide adenine dinucleotide phosphate - reduced + 6 malACP c Malonyl-[acyl-carrier protein] + propacp c Propanoyl-ACP → 6 co2 c CO2 CO2 + 6 ACP c Acyl carrier protein + 12 nadp c Nicotinamide adenine dinucleotide phosphate + penacp c Pentadecanoyl-ACP | cytosol | - | NP_216962 or NP_216660 or NP_215679 or YP_177665 or NP_216535 or NP_216808 or NP_218440 or NP_217818 or NP_217097 or NP_216493 or NP_217911 or NP_218265 or YP_177938 or NP_217226 or NP_215599 or NP_215662 or NP_215938 or NP_215955 or NP_218041 | -
NONEACP__cytop: 8.0malACP c+15.0nadph c+propacp c→8.0ACP c+8.0co2 c+15.0nadp c+noneacp c | 15 nadph c Nicotinamide adenine dinucleotide phosphate - reduced + 8 malACP c Malonyl-[acyl-carrier protein] + propacp c Propanoyl-ACP → 8 co2 c CO2 CO2 + 8 ACP c Acyl carrier protein + 15 nadp c Nicotinamide adenine dinucleotide phosphate + noneacp c Nonadecenoyl-ACP | cytosol | - | NP_216962 or NP_216660 or NP_215679 or YP_177665 or NP_216535 or NP_216808 or NP_218440 or NP_217818 or NP_217097 or NP_216493 or NP_217911 or NP_218265 or YP_177938 or NP_217226 or NP_215599 or NP_215662 or NP_215938 or NP_215955 or NP_218041 | -
DODECACP__cytop: acACP c+5.0malACP c+10.0nadph c→5.0ACP c+5.0co2 c+10.0nadp c+dodecacp c | 10 nadph c Nicotinamide adenine dinucleotide phosphate - reduced + 5 malACP c Malonyl-[acyl-carrier protein] + acACP c Acetyl-ACP → 5 co2 c CO2 CO2 + 5 ACP c Acyl carrier protein + 10 nadp c Nicotinamide adenine dinucleotide phosphate + dodecacp c Dodecanoyl-[acp] | cytosol | - | NP_216962 or NP_216660 or NP_215679 or YP_177665 or NP_216535 or NP_216808 or NP_218440 or NP_217818 or NP_217097 or NP_216493 or NP_217911 or NP_218265 or YP_177938 or NP_217226 or NP_215599 or NP_215662 or NP_215938 or NP_215955 or NP_218041 | -
HEXACP__cytop: acACP c+7.0malACP c+14.0nadph c→7.0ACP c+7.0co2 c+14.0nadp c+hexacp c | 14 nadph c Nicotinamide adenine dinucleotide phosphate - reduced + 7 malACP c Malonyl-[acyl-carrier protein] + acACP c Acetyl-ACP → 7 co2 c CO2 CO2 + hexacp c Hexanoyl acyl carrier protein + 7 ACP c Acyl carrier protein + 14 nadp c Nicotinamide adenine dinucleotide phosphate | cytosol | - | NP_216962 or NP_216660 or NP_215679 or YP_177665 or NP_216535 or NP_216808 or NP_218440 or NP_217818 or NP_217097 or NP_216493 or NP_217911 or NP_218265 or YP_177938 or NP_217226 or NP_215599 or NP_215662 or NP_215938 or NP_215955 or NP_218041 | -
NONACP__cytop: 3.0malACP c+6.0nadph c+propacp c→3.0ACP c+3.0co2 c+6.0nadp c+nonacp c | 6 nadph c Nicotinamide adenine dinucleotide phosphate - reduced + 3 malACP c Malonyl-[acyl-carrier protein] + propacp c Propanoyl-ACP → nonacp c Nonanoyl-ACP + 3 co2 c CO2 CO2 + 3 ACP c Acyl carrier protein + 6 nadp c Nicotinamide adenine dinucleotide phosphate | cytosol | - | NP_216962 or NP_216660 or NP_215679 or YP_177665 or NP_216535 or NP_216808 or NP_218440 or NP_217818 or NP_217097 or NP_216493 or NP_217911 or NP_218265 or YP_177938 or NP_217226 or NP_215599 or NP_215662 or NP_215938 or NP_215955 or NP_218041 | -
PENEACP__cytop: 6.0malACP c+11.0nadph c+propacp c→6.0ACP c+6.0co2 c+11.0nadp c+peneacp c | 11 nadph c Nicotinamide adenine dinucleotide phosphate - reduced + 6 malACP c Malonyl-[acyl-carrier protein] + propacp c Propanoyl-ACP → 6 co2 c CO2 CO2 + 6 ACP c Acyl carrier protein + 11 nadp c Nicotinamide adenine dinucleotide phosphate + peneacp c Pentadecenoyl-ACP | cytosol | - | NP_216962 or NP_216660 or NP_215679 or YP_177665 or NP_216535 or NP_216808 or NP_218440 or NP_217818 or NP_217097 or NP_216493 or NP_217911 or NP_218265 or YP_177938 or NP_217226 or NP_215599 or NP_215662 or NP_215938 or NP_215955 or NP_218041 | -
TYRL__cytop: amet c+nadph c+tyr L c→4crsol c+dad 5 c+dhgly c+h c+met L c+nadp c | tyr L c L-Tyrosine + nadph c Nicotinamide adenine dinucleotide phosphate - reduced + amet c S-Adenosyl-L-methionine → h c H+ + nadp c Nicotinamide adenine dinucleotide phosphate + dhgly c Dehydroglycine + met L c L-Methionine + 4crsol c P-Cresol + dad 5 c 5'-Deoxyadenosine | cytosol | 4.1.99.19 | NP_218423 | -
FOLR2__cytop: nadph c+fol c→dhf c+nadp c | nadph c Nicotinamide adenine dinucleotide phosphate - reduced + fol c Folate → nadp c Nicotinamide adenine dinucleotide phosphate + dhf c 7,8-Dihydrofolate | cytosol | 1.5.1.3 | NP_216383 | -
ECOAH3__cytop: 3hocoa c⇌h2o c+oc2coa c | 3hocoa c (S)-3-Hydroxyoctanoyl-CoA ⇌ oc2coa c Trans-Oct-2-enoyl-CoA + h2o c H2O H2O | cytosol | 4.2.1.17, 4.2.1.74 | YP_178004 | -
FECRMR3__cytop: 2.0fecrm c+rbflvrd c→2.0fe2 c+2.0fecrm un c+2.0h c+ribflv c | rbflvrd c Reduced riboflavin + 2 fecrm c Ferrichrome → 2 h c H+ + 2 fecrm un c Ferrichrome minus Fe(III) + ribflv c Riboflavin C17H20N4O6 + 2 fe2 c Fe2+ mitochondria | cytosol | - | - | -
RBFK__cytop: atp c+ribflv c→adp c+fmn c+h c | ribflv c Riboflavin C17H20N4O6 + atp c ATP C10H12N5O13P3 → adp c ADP C10H12N5O10P2 + h c H+ + fmn c FMN C17H19N4O9P | cytosol | 2.7.1.26 | NP_215702 | -
ARBTNR3__cytop: 2.0arbtn fe3 c+rbflvrd c→2.0arbtn c+2.0fe2 c+2.0h c+ribflv c | rbflvrd c Reduced riboflavin + 2 arbtn fe3 c Aerobactin → 2 h c H+ + ribflv c Riboflavin C17H20N4O6 + 2 arbtn c Aerobactin minus Fe3 + 2 fe2 c Fe2+ mitochondria | cytosol | - | - | -
FE3HOXR3__cytop: 2.0fe3hox c+rbflvrd c→2.0fe2 c+2.0fe3hox un c+2.0h c+ribflv c | rbflvrd c Reduced riboflavin + 2 fe3hox c Fe(III)hydroxamate → 2 h c H+ + ribflv c Riboflavin C17H20N4O6 + 2 fe2 c Fe2+ mitochondria + 2 fe3hox un c Fe(III)hydoxamate, unloaded | cytosol | - | - | -
CPGNR3__cytop: 2.0cpgn c+rbflvrd c→2.0cpgn un c+2.0fe2 c+2.0h c+ribflv c | rbflvrd c Reduced riboflavin + 2 cpgn c Coprogen → 2 h c H+ + ribflv c Riboflavin C17H20N4O6 + 2 fe2 c Fe2+ mitochondria + 2 cpgn un c Coprogen unloaded (no Fe(III)) | cytosol | - | - | -
FEENTERR3__cytop: 2.0feenter c+rbflvrd c→2.0enter c+2.0fe2 c+2.0h c+ribflv c | 2 feenter c Fe-enterobactin + rbflvrd c Reduced riboflavin → 2 h c H+ + 2 enter c Enterochelin + ribflv c Riboflavin C17H20N4O6 + 2 fe2 c Fe2+ mitochondria | cytosol | - | - | -
SHKK__cytop: atp c+skm c→adp c+h c+skm5p c | skm c Shikimate + atp c ATP C10H12N5O13P3 → adp c ADP C10H12N5O10P2 + h c H+ + skm5p c Shikimate 5-phosphate | cytosol | 2.7.1.71 | NP_216716 | -
ICHORS__cytop: chor c⇌ichor c | chor c Chorismate ⇌ ichor c Isochorismate | cytosol | 5.4.4.2 | NP_216689 | -
ICHORS_copy2__cytop: chor c→ichor c | chor c Chorismate → ichor c Isochorismate | cytosol | 5.4.4.2 | NP_216689 | -
ANS__cytop: chor c+gln L c→anth c+glu L c+h c+pyr c | chor c Chorismate + gln L c L-Glutamine → anth c Anthranilate + h c H+ + glu L c L-Glutamate + pyr c Pyruvate | cytosol | 4.1.3.27 | NP_215650 or NP_215427 | -
FTHFD__cytop: 10fthf c+h2o c→for c+h c+thf c | h2o c H2O H2O + 10fthf c 10-Formyltetrahydrofolate → for c Formate + h c H+ + thf c 5,6,7,8-Tetrahydrofolate | cytosol | 3.5.1.10 | YP_177962 | -
FACOAE160__cytop: h2o c+pmtcoa c→coa c+h c+hdca c | h2o c H2O H2O + pmtcoa c Palmitoyl-CoA (n-C16:0CoA) → h c H+ + hdca c Hexadecanoate (n-C16:0) + coa c Coenzyme A | cytosol | 3.1.2.22, 3.1.2.2 | NP_217276 or YP_177694 | -
ECOAH8__cytop: 3hodcoa c⇌h2o c+od2coa c | 3hodcoa c (S)-3-Hydroxyoctadecanoyl-CoA ⇌ od2coa c Trans-Octadec-2-enoyl-CoA + h2o c H2O H2O | cytosol | 4.2.1.134, 4.2.1.17 | YP_178004 | -
CTECOAI8_copy1__cytop: odecoa c⇌od2coa c | odecoa c Octadecenoyl-CoA (n-C18:1CoA) ⇌ od2coa c Trans-Octadec-2-enoyl-CoA | cytosol | 5.3.3.8 | YP_178004 | -
PPAKr__cytop: adp c+ppap c⇌atp c+ppa c | adp c ADP C10H12N5O10P2 + ppap c Propanoyl phosphate ⇌ ppa c Propionate (n-C3:0) + atp c ATP C10H12N5O13P3 | cytosol | 2.7.2.15 | NP_215963 | -
LEUTRS__cytop: atp c+leu L c+trnaleu c→amp c+leutrna c+ppi c | leu L c L-Leucine + trnaleu c TRNA(Leu) + atp c ATP C10H12N5O13P3 → amp c AMP C10H12N5O7P + leutrna c L-Leucyl-tRNA(Leu) + ppi c Diphosphate | cytosol | 6.1.1.4 | NP_216636 | -
PGM__cytop: 2pg c⇌3pg c | 2pg c D-Glycerate 2-phosphate ⇌ 3pg c 3-Phospho-D-glycerate | cytosol | 5.4.2.1, 5.4.2.12, 5.4.2.11 | NP_218046 | -
BMOCOS__cytop: moco c+mptamp c→amp c+bmoco c+cu2 c | mptamp c Adenylated molybdopterin + moco c Molybdenum cofactor → amp c AMP C10H12N5O7P + cu2 c Copper + bmoco c Bis-molybdenum cofactor | cytosol | - | NP_218166 or NP_215993 | -
ACONMT__cytop: acon T c+amet c→aconm c+ahcys c | acon T c Trans-Aconitate + amet c S-Adenosyl-L-methionine → ahcys c S-Adenosyl-L-homocysteine + aconm c E-3-carboxy-2-pentenedioate 6-methyl ester | cytosol | 2.1.1.144 | NP_216564 | -
URFGTT__cytop: amet c+2ombz c→ahcys c+h c+2ommb c | 2ombz c 2-Octaprenyl-6-methoxy-1,4-benzoquinone + amet c S-Adenosyl-L-methionine → 2ommb c 2-Octaprenyl-3-methyl-6-methoxy-1,4-benzoquinone + ahcys c S-Adenosyl-L-homocysteine + h c H+ | cytosol | 2.1.1.163, 2.1.1.201 | NP_216920 | -
CFAS180E__cytop: 2.0amet c+pe181 c→2.0ahcys c+cpe180 c+2.0h c | pe181 c Phosphatidylethanolamine (dioctadec-11-enoyl, n-C18:1) + 2 amet c S-Adenosyl-L-methionine → 2 ahcys c S-Adenosyl-L-homocysteine + 2 h c H+ + cpe180 c Cyclopropane phosphatidylethanolamine (dioctadec-11,12-cyclo-anoyl, n-C18:0 cyclo) | cytosol | 2.1.1.79 | NP_216809 | -